EMBL GEMs Arcanobacterium haemolyticum DSM 20595: Tyrosine, Tryptophan, and Phenylalanine Metabolism
Organism: Arcanobacterium haemolyticum DSM 20595
10 reactions and 9 genes.
The model file names no subsystems; reactions are grouped by the subsystem or pathway that their identifiers have in BiGG, VMH, KEGG or MetaCyc, so a group may be only a fragment of its pathway.

- D-Erythrose 4-phosphate + H2O + Phosphoenolpyruvate → 2-Dehydro-3-deoxy-D-arabino-heptonate 7-phosphate + Phosphate in the cytosol. 3-deoxy-D-arabino-heptulosonate 7-phosphate synthetase (EC 2.5.1.54), encoded by WP_081440756.1.
- 2-Dehydro-3-deoxy-D-arabino-heptonate 7-phosphate → 3-Dehydroquinate + Phosphate in the cytosol. 3-dehydroquinate synthase (EC 4.2.3.4), encoded by WP_013170070.1.
- 3-Dehydroquinate → 3-Dehydroshikimate + H2O in the cytosol. 3-dehydroquinate dehydratase, irreversible (EC 4.2.1.10), encoded by WP_013169401.1 or WP_081440740.1.
- 3-Dehydroshikimate + H+ + NADPH ⇌ NADP+ + Shikimate in the cytosol. Shikimate dehydrogenase (EC 1.1.1.282), encoded by WP_013170134.1.
- ATP + Shikimate → ADP + H+ + Shikimate 5-phosphate in the cytosol. Shikimate kinase (EC 2.7.1.71), no gene assigned.
- Phosphoenolpyruvate + Shikimate 5-phosphate ⇌ 5-O-(1-Carboxyvinyl)-3-phosphoshikimate + Phosphate in the cytosol. 3-phosphoshikimate 1-carboxyvinyltransferase (EC 2.5.1.19), encoded by WP_013169582.1.
- 5-O-(1-Carboxyvinyl)-3-phosphoshikimate → Chorismate + Phosphate in the cytosol. Chorismate synthase (EC 4.2.3.5), encoded by WP_041640363.1.
- NAD+ + Quinate ⇌ 3-Dehydroquinate + 2 H+ + NADH in the cytosol. Quinate dehydrogenase (EC 1.1.1.282), encoded by WP_013170134.1.
- 2-Oxoglutarate + L-Phenylalanine ⇌ L-Glutamate + Phenylpyruvate in the cytosol. Phenylalanine transaminase (EC 2.6.1.9), encoded by WP_013170597.1 or WP_013170974.1.
- 2-Oxoglutarate + L-Tyrosine ⇌ 3-(4-Hydroxyphenyl)pyruvate + L-Glutamate in the cytosol. Tyrosine transaminase (EC 2.6.1.1, 2.6.1.5, 2.6.1.57), encoded by WP_013170597.1.